Terpenoid backbone biosynthesis in Pyramidobacter piscolens
Subsystem of 638849.22 (emmamglass/ProbioticsAndWomensHealth), a genome-scale metabolic model of Pyramidobacter piscolens. It holds 11 reactions and 10 genes.
The model file names no subsystems; reactions are grouped by the subsystem or pathway that their identifiers have in BiGG, VMH, KEGG or MetaCyc, so a group may be only a fragment of its pathway.
Identifiers like aco:Amico_0979 are KEGG genes, often of other species, which seem to stand in for this genome's matching genes.

- 2-C-methyl-D-erythritol2-4-cyclodiphosphate + CMP → 2-phospho-4--cytidine5-diphospho-2-C-methyl-D-erythritol in the cytosol. 2-C-methyl-D-erythritol 2,4-cyclodiphosphate synthase (EC 4.6.1.12), encoded by aco:Amico_0979.
- 4--cytidine5-diphospho-2-C-methyl-D-erythritol + ATP ⇌ ADP + H+ + 2-phospho-4--cytidine5-diphospho-2-C-methyl-D-erythritol in the cytosol. Cdp-Me Kinase (EC 2.7.1.148), encoded by tli:Tlie_1136.
- 2-C-methyl-D-erythritol4-phosphate + NADP ⇌ NADPH + H+ + 1-deoxy-D-xylulose5-phosphate in the cytosol. 1-Deoxy-D-xylulose-5-phosphate isomeroreductase (EC 1.1.1.267), encoded by aco:Amico_0873.
- 2 H+ + 2-C-methyl-D-erythritol2-4-cyclodiphosphate + 2 Reducedferredoxin ⇌ H2O + 1-Hydroxy-2-methyl-2-butenyl 4-diphosphate + 2 Oxidizedferredoxin in the cytosol. (E)-4-hydroxy-3-methylbut-2-en-1-yl-diphosphate:oxidized ferredoxin (EC 1.17.7.1), encoded by aco:Amico_0871.
- 1-Hydroxy-2-methyl-2-butenyl 4-diphosphate + NADH + H+ → DMAPP + H2O + NAD in the cytosol. (E)-4-hydroxy-3-methylbut-2-en-1-yl diphosphate reductase (EC 1.17.1.2), encoded by cpor:BED41_09620 or sth:STH1670.
- Isopentenyldiphosphate + DMAPP → PPi + H+ + Geranyldiphosphate in the cytosol. (2E,6E)-farnesyl diphosphate synthetase (EC 2.5.1.1), encoded by aco:Amico_0851.
- Geranyldiphosphate + Isopentenyldiphosphate → PPi + H+ + Farnesyldiphosphate in the cytosol. (2E,6E)-farnesyl diphosphate synthase (EC 2.5.1.10), encoded by aco:Amico_0851.
- Farnesyldiphosphate + 4 Isopentenyldiphosphate → all-trans-Heptaprenyl diphosphate + 4 PPi + 4 H+ in the cytosol. Heppp Synthase (EC 2.5.1.30), encoded by lpil:LIP_3428 or ral:Rumal_0321.
- Isopentenyldiphosphate + Farnesyldiphosphate → Geranylgeranyl diphosphate + PPi + H+ in the cytosol. Trans,Trans-Farnesyl-Diphosphate:Isopentenyl-Diphosphate Farnesyltranstransferase (EC 2.5.1.29), encoded by aco:Amico_0851.
- NADPH + H+ + 1-Hydroxy-2-methyl-2-butenyl 4-diphosphate → Isopentenyldiphosphate + H2O + NADP in the cytosol. (E)-4-hydroxy-3-methylbut-2-en-1-yl diphosphate reductase (EC 1.17.1.2), encoded by cpor:BED41_09620 or sth:STH1670.
- trans,trans,cis-Geranylgeranyl diphosphate + 7 Isopentenyldiphosphate → Bactoprenyl diphosphate + 7 PPi + 7 H+ in the cytosol. Di-Trans,Poly-Cis-Decaprenyl-Diphosphate:Isopentenyl-Diphosphate (EC 2.5.1.31), encoded by aco:Amico_0875.

Genes: aco:Amico_0979, cpor:BED41_09620, sth:STH1670, lpil:LIP_3428, ral:Rumal_0321, tli:Tlie_1136, aco:Amico_0875, aco:Amico_0873, aco:Amico_0851, aco:Amico_0871